Alanine, aspartate and glutamate metabolism in Homo sapiens
Subsystem of Generic genome-scale metabolic model of Homo sapiens (jyryu3161/troppo), a genome-scale metabolic model of Homo sapiens. It holds 21 reactions and 20 genes.

1. HMR_3802, EC 1.4.1.3
   AKG + 2 H+ + NADH + NH3 <-> glutamate + H2O + NAD+  (mitochondria)
   Genes: GLUD1 or GLUD2
   Evidence: PMID 11254391, 3377777

2. HMR_3804, EC 1.4.1.3
   AKG + 2 H+ + NADPH + NH3 <-> glutamate + H2O + NADP+  (mitochondria)
   Genes: GLUD1 or GLUD2
   Evidence: PMID 11254391, 3377777

3. HMR_3827, EC 2.6.1.1
   AKG + aspartate <-> glutamate + OAA  (mitochondria)
   Genes: GOT2
   Evidence: PMID 3207426, 7499788, 7719646

4. HMR_4693, EC 2.6.1.19
   4-aminobutyrate + AKG <-> glutamate + succinate semialdehyde  (mitochondria)
   Genes: ABAT

5. HMR_4287, EC 1.2.1.16
   H2O + NADP+ + succinate semialdehyde -> 2 H+ + NADPH + succinate  (mitochondria)
   Genes: LDHA
   Evidence: PMID 4066712, 7814412

6. Formation of 4-Hydroxy-Butyrate, EC 2.3.1.9
   H+ + NADH + succinate semialdehyde -> NAD+ + 4-Hydroxy-Butyrate  (mitochondria)
   Evidence: PMID 9553943, 3126356

7. HMR_3811, EC 6.3.4.5
   aspartate + ATP + citrulline -> AMP + argininosuccinate + H+ + PPi  (cytosol)
   Genes: ASS1
   Evidence: PMID 12055339, 518841, 6194510, 650761, 652976, 7776957

8. HMR_3813, EC 4.3.2.1
   arginine + fumarate <-> argininosuccinate  (cytosol)
   Genes: ASL or CRCP
   Evidence: PMID 11092456, 12055339

9. HMR_3829, EC 2.6.1.1
   AKG + aspartate <-> glutamate + OAA  (cytosol)
   Genes: GOT1 or GOT1L1
   Evidence: PMID 3207426, 7499788, 7719646

10. HMR_3890, EC 6.3.1.2
   ATP + glutamate + NH3 -> ADP + glutamine + Pi  (cytosol)
   Genes: GLUL or LGSN
   Evidence: PMID 11080211, 1356223, 14583610, 16213501, 7595668, 8838581, 9053810

11. HMR_3903, EC 6.3.5.4
   aspartate + ATP + glutamine + H2O -> AMP + asparagine + glutamate + H+ + PPi  (cytosol)
   Genes: ASNS
   Evidence: PMID 4216348

12. HMR_3899, EC 2.6.1.2
   AKG + alanine <-> glutamate + pyruvate  (cytosol)
   Genes: GPT
   Evidence: PMID 15663181, 2088925, 454616

13. HMR_6970, EC 2.6.1.2
   (S)-2-aminobutanoate + AKG <-> 2-oxobutyrate + glutamate  (cytosol)
   Genes: GPT
   Evidence: PMID 6820415

14. HMR_4196, EC 2.6.1.15, 2.6.1.63
   glutamine + pyruvate -> 2-oxoglutaramate + alanine  (cytosol)
   Genes: KYAT1
   Evidence: PMID 12850267, 1296212, 3003500, 4762917, 4797019, 4822504, 5059882

15. HMR_7642
   D-alanine <-> alanine  (cytosol)
   Genes: PLPBP

16. HMR_3831, EC 4.3.1.1
   aspartate -> fumarate + H+ + NH3  (cytosol)
   Genes: FH

17. HMR_3865, EC 2.6.1.1, 2.6.1.7
   3-sulfinoalanine + AKG + H+ -> 3-sulfinylpyruvic acid + glutamate  (mitochondria)
   Genes: GOT2

18. HMR_3870, EC 1.8.1.7
   GSSG + H+ + NADPH -> 2 GSH + NADP+  (mitochondria)
   Genes: GSR
   Evidence: PMID 10708558, 10781871, 1154381, 12821209, 237922, 3003504, 31912, 4380255, 6170346, 8981046, 9621574

19. HMR_3892, EC 3.5.1.2, 3.5.1.38
   glutamine + H2O -> glutamate + H+ + NH3  (mitochondria)
   Genes: GLS
   Evidence: PMID 11015561, 11130979, 17267261, 6704422

20. HMR_4118, EC 1.8.1.7
   GSSG + H+ + NADPH -> 2 GSH + NADP+  (cytosol)
   Genes: GSR
   Evidence: PMID 10708558, 10781871, 1154381, 12821209, 237922, 3003504, 31912, 4380255, 6170346, 8981046, 9621574

21. HMR_6780, EC 2.6.1.5, 2.6.1.57, 2.6.1.1
   AKG + tyrosine -> 4-hydroxyphenylpyruvate + glutamate  (mitochondria)
   Genes: GOT2 or TAT